Propanoate metabolism in Chryseobacterium indologenes
Subsystem of 253.52 (emmamglass/ProbioticsAndWomensHealth), a genome-scale metabolic model of Chryseobacterium indologenes. It holds 9 reactions and 9 genes.
The model file names no subsystems; reactions are grouped by the subsystem or pathway that their identifiers have in BiGG, VMH, KEGG or MetaCyc, so a group may be only a fragment of its pathway.
Identifiers like cio:CEQ15_12780 are KEGG genes, often of other species, which seem to stand in for this genome's matching genes.

1. 1-Aminocyclopropane-1-Carboxylate Deaminase, EC 3.5.99.7, 4.1.99.4-
   1-Aminocyclopropane-1-carboxylate + H2O ⇌ 2-Oxobutyrate + NH3  (cytosol)
   Genes: cio:CEQ15_12780

2. R02528, EC 1.1.1.-
   NADPH + H+ + 2-Oxopropanal ⇌ Acetol + NADP  (cytosol)
   Genes: cio:CEQ15_03075

3. ATP:propanoate adenyltransferase, EC 6.2.1.1, 6.2.1.17
   Propionate + ATP → Propionyladenylate + PPi  (cytosol)
   Genes: cio:CEQ15_03265 or cio:CEQ15_03270

4. Propionyladenylate:Coa Propionyltransferase, EC 6.2.1.1, 6.2.1.17
   CoA + Propionyladenylate ⇌ AMP + H+ + Propionyl-CoA  (cytosol)
   Genes: cio:CEQ15_03265 or cio:CEQ15_03270

5. Propanoyl-Coa:Oxaloacetate C-Propanoyltransferase, EC 2.3.3.5, 4.1.3.31
   H2O + Oxaloacetate + Propionyl-CoA → CoA + H+ + 2-Methylcitrate  (cytosol)
   Genes: cio:CEQ15_06840

6. 2-Hydroxybutane-1,2,3-tricarboxylate hydro-lyase, EC 4.2.1.79
   2-Methylcitrate ⇌ cis-2-Methylaconitate + H2O  (cytosol)
   Genes: cio:CEQ15_06835

7. 2-Methylisocitrate Dehydratase, EC 4.2.1.99
   H2O + cis-2-Methylaconitate ⇌ Methylisocitrate  (cytosol)
   Genes: cio:CEQ15_16885

8. (2S,3R)-3-Hydroxybutane-1,2,3-tricarboxylate pyruvate-lyase, EC 4.1.3.30
   Methylisocitrate ⇌ Pyruvate + Succinate  (cytosol)
   Genes: cio:CEQ15_06845

9. ATP:propanoate phosphotransferase, EC 2.7.2.1, 2.7.2.15
   ATP + Propionate ⇌ Propionyl phosphate + ADP  (cytosol)
   Genes: achr:C2U31_11105

Genes: cio:CEQ15_06835, cio:CEQ15_12780, cio:CEQ15_03075, cio:CEQ15_06840, cio:CEQ15_03265, cio:CEQ15_03270, cio:CEQ15_06845, cio:CEQ15_16885, achr:C2U31_11105